output_orthofinder_from_HS (PaulineGHG/aucomana): glycogen biosynthesis I (from ADP-D-Glucose)
Organism: an organism or community that the file does not name
4 reactions and 4 genes.

1. glucose-1-phosphate adenylyltransferase
   H+ + ATP + α-D-glucopyranose 1-phosphate => ADP-α-D-glucose + diphosphate  (cytosol)
   Genes: SF3453

2. starch synthase
   ADP-α-D-glucose + a (1→4)-α-D-glucan <=> ADP + a (1→4)-α-D-glucan  (cytosol)
   Genes: SF3452

3. 1,4-alpha-glucan branching enzyme
   a (1→4)-α-D-glucan => a glycogen  (cytosol)
   Genes: SF3455

4. phosphoglucomutase, alpha-D-glucose phosphate-specific
   α-D-glucopyranose 1-phosphate <=> D-glucopyranose 6-phosphate  (cytosol)
   Genes: SF0605